Cardiolipin Biosynthesis CL(8:0/14:0/19:0/20:0) (SMP0230261)

Organism: Homo sapiens
Category: Metabolite Pathway / Metabolic

Reactions among these elements
1. Dihydroxyacetone phosphate + NADH => Glycerol 3-phosphate + NAD; catalyst: Glycerol-3-phosphate dehydrogenase [NAD(+)], cytoplasmic (GPD1)
2. Octanoyl-CoA + Glycerol 3-phosphate => Coenzyme A + LysoPA(8:0/0:0); catalyst: Glycerol-3-phosphate acyltransferase (GPAM)
3. LysoPA(8:0/0:0) + Tetradecanoyl-CoA  => Coenzyme A + PA(8:0/14:0); catalyst: 1-Acyl-sn-glycerol-3-phosphate acyltransferase epsilon

Proteins
Glycerol-3-phosphate dehydrogenase [NAD(+)], cytoplasmic (GPD1, P21695); 1-Acyl-sn-glycerol-3-phosphate acyltransferase epsilon (AGPAT5, Q9NUQ2); Phosphatidate cytidylyltransferase 2 (CDS2, O95674); CDP-diacylglycerol--glycerol-3-phosphate 3-phosphatidyltransferase, mitochondrial (PGS1, Q32NB8); Phosphatidylglycerophosphatase and protein-tyrosine phosphatase 1 (PTPMT1, Q8WUK0); Cardiolipin synthase (CRLS1, Q9UJA2); Glycerol-3-phosphate acyltransferase

Genes in the diagram
GPAM

Metabolites
Coenzyme A; Cytidine monophosphate; Cytidine triphosphate; Dihydroxyacetone phosphate; Glycerol 3-phosphate; Hydrogen Ion; LysoPA(8:0/0:0); NAD; NADH; Octanoyl-CoA; PA(8:0/14:0); PG(16:0/16:0); Phosphate; Pyrophosphate; Tetradecanoyl-CoA ; Water

Description
Cardiolipin (CL) is an important component of the inner mitochondrial membrane where it constitutes about 20% of the total lipid composition. It is essential for the optimal function of numerous enzymes that are involved in mitochondrial energy metabolism (Wikipedia). Cardiolipin biosynthesis occurs mainly in the mitochondria, but there also exists an alternative synthesis route for CDP-diacylglycerol that takes place in the endoplasmic reticulum. This second route may supplement this pathway. All membrane-localized enzymes are coloured dark green in the image. First, dihydroxyacetone phosphate (or glycerone phosphate) from glycolysis is used by the cytosolic enzyme glycerol-3-phosphate dehydrogenase [NAD(+)] to synthesize sn-glycerol 3-phosphate. Second, the mitochondrial outer membrane enzyme glycerol-3-phosphate acyltransferase esterifies an acyl-group to the sn-1 position of sn-glycerol 3-phosphate to form 1-acyl-sn-glycerol 3-phosphate (lysophosphatidic acid or LPA). Third, the enzyme 1-acyl-sn-glycerol-3-phosphate acyltransferase converts LPA into phosphatidic acid (PA or 1,2-diacyl-sn-glycerol 3-phosphate) by esterifying an acyl-group to the sn-2 position of the glycerol backbone. PA is then transferred to the inner mitochondrial membrane to continue cardiolipin synthesis. Fourth, magnesium-dependent phosphatidate cytidylyltransferase catalyzes the conversion of PA into CDP-diacylglycerol. Fifth, CDP-diacylglycerol--glycerol-3-phosphate 3-phosphatidyltransferase synthesizes phosphatidylglycerophosphate (PGP). Sixth, phosphatidylglycerophosphatase and protein-tyrosine phosphatase dephosphorylates PGP to form phosphatidylglycerol (PG). Last, cardiolipin synthase catalyzes the synthesis of cardiolipin by transferring a phosphatidyl group from a second CDP-diacylglycerol to PG. It requires a divalent metal cation cofactor.

References
PMID 16678169, PMID 21173190, PMID 22409430, PMID 16460752, PMID 24549054, PMID 7772607, PMID 14702039, PMID 17974005